Path2Models BMID000000140632: Inositol phosphate metabolism
Organism: Prochlorococcus marinus (strain AS9601)
4 reactions and 3 genes.
The model assigns no subsystems; reactions are grouped by the KEGG pathway of their KEGG reaction, so a group may be only a fragment of its pathway. Arrows are two-way because the pipeline did not curate directions.

- glycerone phosphate <=> D-glyceraldehyde 3-phosphate in the intracellular. D-glyceraldehyde-3-phosphate aldose-ketose-isomerase (EC 5.3.1.1), encoded by A9601_10411.
- H2O + 1D-myo-inositol 3-phosphate(2-) <=> myo-inositol + phosphate in the intracellular. 1D-myo-Inositol 3-phosphate phosphohydrolase (EC 3.1.3.25), encoded by A9601_01121 or A9601_09621.
- H2O + 1D-myo-inositol 4-phosphate(2-) <=> myo-inositol + phosphate in the intracellular. 1D-myo-Inositol 4-phosphate phosphohydrolase (EC 3.1.3.25), encoded by A9601_01121 or A9601_09621.
- H2O + 1D-myo-inositol 1-phosphate(2-) <=> myo-inositol + phosphate in the intracellular. 1D-myo-Inositol 1-phosphate phosphohydrolase (EC 3.1.3.25), encoded by A9601_01121 or A9601_09621.